Lactobacillus casei strain MJA 12 (Tjmoutinho/Lactobacillus): Vitamin B6 metabolism
Organism: Lacticaseibacillus casei
6 reactions and 5 genes.
The model file names no subsystems; reactions are grouped by the subsystem or pathway that their identifiers have in BiGG, VMH, KEGG or MetaCyc, so a group may be only a fragment of its pathway.

1. D-erythrose 4-phosphate:NAD+ oxidoreductase, EC 1.2.1.72
   H2O + NAD + D-Erythrose4-phosphate -> NADH + 2 H+ + 4-Phosphoerythronate  (cytosol)
   Genes: 1582__SBML_DOTWSBML_DOT__peg_._3062 or 1582__SBML_DOTWSBML_DOT__peg_._810

2. ATP:pyridoxal 5'-phosphotransferase, EC 2.7.1.35
   ATP + Pyridoxal <-> ADP + Pyridoxal phosphate + H+  (cytosol)
   Genes: 1582__SBML_DOTWSBML_DOT__peg_._339 or 1582__SBML_DOTWSBML_DOT__peg_._2728

3. O-Phospho-4-hydroxy-L-threonine phospho-lyase (adding water), EC 4.2.3.1
   H2O + 4-(Phosphonooxy)-threonine -> Phosphate + 4-Hydroxy-L-threonine  (cytosol)
   Genes: 1582__SBML_DOTWSBML_DOT__peg_._2729

4. ATP:pyridoxine 5'-phosphotransferase, EC 2.7.1.-, 2.7.1.35
   ATP + Pyridoxol <-> ADP + H+ + Pyridoxine phosphate  (cytosol)
   Genes: 1582__SBML_DOTWSBML_DOT__peg_._339 or 1582__SBML_DOTWSBML_DOT__peg_._2728

5. ATP:pyridoxal 5'-phosphotransferase, EC 2.7.1.35
   ATP + PM <-> ADP + H+ + Pyridoxamine phosphate  (cytosol)
   Genes: 1582__SBML_DOTWSBML_DOT__peg_._339 or 1582__SBML_DOTWSBML_DOT__peg_._2728

6. Pyridoxal 5-phosphate synthase
   L-Glutamine + Glyceraldehyde3-phosphate + D-Ribulose5-phosphate -> 3 H2O + Phosphate + Pyridoxal phosphate + L-Glutamate + H+  (cytosol)